EMBL GEMs Bacillus flexus KLBMP 4941: Oxidative Phosphorylation
Organism: Bacillus flexus KLBMP 4941
11 reactions and 16 genes.
The model file names no subsystems; reactions are grouped by the subsystem or pathway that their identifiers have in BiGG, VMH, KEGG or MetaCyc, so a group may be only a fragment of its pathway.

reaction | equation | compartment | EC | gene rule | PMID
L_LACD2: L-Lactate dehydrogenase (ubiquinone) | L-Lactate + Ubiquinone-8 => Pyruvate + Ubiquinol-8 | cytosol | 1.1.2.3 | LZP85_RS20250 [WP_025910567_1] and WP_025910568.1 and WP_035321018.1 | -
NADPHQR2: NADPH Quinone Reductase (Ubiquinone-8) | H+ + NADPH + Ubiquinone-8 => NADP+ + Ubiquinol-8 | cytosol | - | WP_078989715.1 | -
NADTRHD: NAD transhydrogenase | NAD+ + NADPH => NADH + NADP+ | cytosol | 1.6.1.3 | WP_061785909.1 | -
NO3R1: Nitrate reductase (Ubiquinol-8) | 2 H+ [cytosol] + Nitrate [cytosol] + Ubiquinol-8 [cytosol] => H2O [cytosol] + Nitrite [cytosol] + Ubiquinone-8 [cytosol] + 2 H+ [extracellular space] | several | - | - | -
NTRIR2x: Nitrite Reductase (NADH) | 5 H+ + 3 NADH + Nitrite => 2 H2O + 3 NAD+ + Ammonium | cytosol | 1.7.1.4 | WP_061786467.1 and nirB [WP_078990163_1] | -
QRr | H+ + NADPH + Ubiquinone => NADP+ + Ubiquinol | cytosol | - | WP_078990272.1 | -
TRDR: Thioredoxin reductase (NADPH) | H+ + NADPH + Oxidized thioredoxin => NADP+ + Reduced thioredoxin | cytosol | 1.8.1.9 | WP_025907441.1 or WP_025907697.1 or WP_061784714.1 or ahpF [WP_062687029_1] or WP_076512541.1 or LZP85_RS17585 [WP_078989144_1] or WP_078989180.1 | -
L_LACD3: L-Lactate dehydrogenase (menaquinone) | L-Lactate + Menaquinone 8 => Menaquinol 8 + Pyruvate | cytosol | 1.1.2.3 | LZP85_RS20250 [WP_025910567_1] and WP_025910568.1 and WP_035321018.1 | -
NO3R2pp: Nitrate reductase (Menaquinol-8) (periplasm) | 2 H+ [cytosol] + Menaquinol 8 [cytosol] + Nitrate [cytosol] => H2O [cytosol] + Menaquinone 8 [cytosol] + Nitrite [cytosol] + 2 H+ [periplasm] | several | - | - | -
NADH10: NADH dehydrogenase (menaquinone-8 & 0 protons) | H+ + Menaquinone 8 + NADH => Menaquinol 8 + NAD+ | cytosol | - | WP_078990557.1 | -
NADPHQR3: NADPH Quinone Reductase (Menaquinone-8) | H+ + Menaquinone 8 + NADPH => Menaquinol 8 + NADP+ | cytosol | - | WP_078990557.1 | -